One subsystem of UTI89 (PaulineGHG/aucomana), a genome-scale metabolic model of an organism or community that the file does not name: 6 reactions and 7 genes.

- chorismate + L-glutamine <=> H+ + anthranilate + L-glutamate + pyruvate in the cytosol. putative salicylate synthetase, encoded by (UTI89_C1532) or (UTI89_C1533) or (UTI89_C2178).
- N-(5-phosphoribosyl)-anthranilate + diphosphate <=> anthranilate + 5-phospho-α-D-ribose 1-diphosphate in the cytosol. hypothetical protein YbiB, encoded by (UTI89_C0803) or (UTI89_C1532).
- N-(5-phosphoribosyl)-anthranilate => 1-(2-carboxyphenylamino)-1-deoxy-D-ribulose 5-phosphate in the cytosol. anthranilate isomerase, encoded by UTI89_C1531.
- H+ + 1-(2-carboxyphenylamino)-1-deoxy-D-ribulose 5-phosphate => (1S,2R)-1-C-(indol-3-yl)glycerol 3-phosphate + CO2 + H2O in the cytosol. anthranilate isomerase, encoded by UTI89_C1531.
- (1S,2R)-1-C-(indol-3-yl)glycerol 3-phosphate <=> indole + D-glyceraldehyde 3-phosphate in the cytosol. tryptophan synthase, encoded by (UTI89_C1529) or (UTI89_C1530).
- L-serine + indole => L-tryptophan + H2O in the cytosol. tryptophan synthase, encoded by (UTI89_C1529) or (UTI89_C1530).

Subsystem: L-tryptophan biosynthesis